# Cardiolipin Biosynthesis CL(i-14:0/15:0/a-21:0/22:0) (SMP0312278)

Organism: Mus musculus
Category: Metabolite Pathway / Metabolic

## Description
Cardiolipin (CL) is an important component of the inner mitochondrial membrane where it constitutes about 20% of the total lipid composition. It is essential for the optimal function of numerous enzymes that are involved in mitochondrial energy metabolism (Wikipedia). Cardiolipin biosynthesis occurs mainly in the mitochondria, but there also exists an alternative synthesis route for CDP-diacylglycerol that takes place in the endoplasmic reticulum. This second route may supplement this pathway. All membrane-localized enzymes are coloured dark green in the image. First, dihydroxyacetone phosphate (or glycerone phosphate) from glycolysis is used by the cytosolic enzyme glycerol-3-phosphate dehydrogenase [NAD(+)] to synthesize sn-glycerol 3-phosphate. Second, the mitochondrial outer membrane enzyme glycerol-3-phosphate acyltransferase esterifies an acyl-group to the sn-1 position of sn-glycerol 3-phosphate to form 1-acyl-sn-glycerol 3-phosphate (lysophosphatidic acid or LPA). Third, the enzyme 1-acyl-sn-glycerol-3-phosphate acyltransferase converts LPA into phosphatidic acid (PA or 1,2-diacyl-sn-glycerol 3-phosphate) by esterifying an acyl-group to the sn-2 position of the glycerol backbone. PA is then transferred to the inner mitochondrial membrane to continue cardiolipin synthesis. Fourth, magnesium-dependent phosphatidate cytidylyltransferase catalyzes the conversion of PA into CDP-diacylglycerol. Fifth, CDP-diacylglycerol--glycerol-3-phosphate 3-phosphatidyltransferase synthesizes phosphatidylglycerophosphate (PGP). Sixth, phosphatidylglycerophosphatase and protein-tyrosine phosphatase dephosphorylates PGP to form phosphatidylglycerol (PG). Last, cardiolipin synthase catalyzes the synthesis of cardiolipin by transferring a phosphatidyl group from a second CDP-diacylglycerol to PG. It requires a divalent metal cation cofactor.

## Reactions among these elements
1. Dihydroxyacetone phosphate + NADH => Glycerol 3-phosphate + NAD; catalyst: Glycerol-3-phosphate dehydrogenase [NAD(+)], cytoplasmic (Gpd1)
2. Isotetradecanoyl-CoA + Glycerol 3-phosphate => Coenzyme A + LysoPA(i-14:0/0:0); catalyst: Glycerol-3-phosphate acyltransferase

## Proteins
Glycerol-3-phosphate dehydrogenase [NAD(+)], cytoplasmic (Gpd1, P13707); Glycerol-3-phosphate dehydrogenase [NAD(+)], cytoplasmic (Gpd1, Q5DTS5); 1-Acyl-sn-glycerol-3-phosphate acyltransferase epsilon (Agpat5, Q9D1E8); 1-acyl-sn-glycerol-3-phosphate acyltransferase epsilon (Agpat5, Q8CGN6); Phosphatidate cytidylyltransferase 2 (Cds2, Q99L43); Phosphatidate cytidylyltransferase 2 (Cds2, Q6NSU1); CDP-diacylglycerol--glycerol-3-phosphate 3-phosphatidyltransferase, mitochondrial (Pgs1, Q8BHF7); CDP-diacylglycerol--glycerol-3-phosphate 3-phosphatidyltransferase, mitochondrial (Pgs1, Q8R4R7); Phosphatidylglycerophosphatase and protein-tyrosine phosphatase 1 (Ptpmt1, Q66GT5); Phosphatidylglycerophosphatase and protein-tyrosine phosphatase 1 (Ptpmt1, Q9D622); Glycerol-3-phosphate acyltransferase; Cardiolipin synthase

## Genes in the diagram
Gpam, Crls1

## Metabolites
Coenzyme A; Cytidine monophosphate; Cytidine triphosphate; Dihydroxyacetone phosphate; Glycerol 3-phosphate; Hydrogen Ion; Isotetradecanoyl-CoA; LysoPA(i-14:0/0:0); NAD; NADH; Pentadecanoyl-CoA; PG(16:0/16:0); Phosphate; Pyrophosphate; Water

## References
PMID 3027100, PMID 3755721, PMID 3015943, PMID 1721057, PMID 16682971, PMID 16141072